One subsystem of Automatically generated from KEGG database (eljungqvist/eciGEL), a genome-scale metabolic model of an organism or community that the file does not name: 6 reactions and 3 genes.

reaction | equation | compartment | EC | gene rule | PMID
3-Hydroxypropionyl-CoA hydro-lyase | 3-Hydroxypropionyl-CoA => H2O + Propenoyl-CoA | cytosol | 4.2.1.17, 4.2.1.116, 4.2.1.- | IB49_09530 | -
3-Hydroxypropionyl-CoA hydro-lyase (reversible) | H2O + Propenoyl-CoA => 3-Hydroxypropionyl-CoA | cytosol | 4.2.1.17, 4.2.1.116, 4.2.1.- | IB49_09530 | -
3-Hydroxypropionyl-CoA hydro-lyase | 3-Hydroxypropionyl-CoA => H2O + Propenoyl-CoA | cytosol | 4.2.1.17, 4.2.1.116, 4.2.1.- | IB49_18375 | -
3-Hydroxypropionyl-CoA hydro-lyase (reversible) | H2O + Propenoyl-CoA => 3-Hydroxypropionyl-CoA | cytosol | 4.2.1.17, 4.2.1.116, 4.2.1.- | IB49_18375 | -
3-Hydroxypropionyl-CoA hydro-lyase | 3-Hydroxypropionyl-CoA => H2O + Propenoyl-CoA | cytosol | 4.2.1.17, 4.2.1.116, 4.2.1.- | IB49_05315 | -
3-Hydroxypropionyl-CoA hydro-lyase (reversible) | H2O + Propenoyl-CoA => 3-Hydroxypropionyl-CoA | cytosol | 4.2.1.17, 4.2.1.116, 4.2.1.- | IB49_05315 | -

Genes: IB49_09530, IB49_18375, IB49_05315

Subsystem: beta-Alanine metabolism, Propanoate metabolism, Carbon fixation pathways in prokaryotes